Phosphatidylethanolamine Biosynthesis PE(18:4(6Z,9Z,12Z,15Z)/15:0) (SMP0131421)

Organism: Mus musculus
Category: Metabolite Pathway / Metabolic

Summary
Phosphatidylethanolamines (PE) are a class of phospholipids that incorporate a phosphoric acid headgroup into a diacylglycerol backbone. They are the second most abundant phospholipid in eukaryotic cell membranes, and contrary to phosphatidylcholine, it is concentrated with phosphatidylserine in the cell membrane's inner leaflet. In Homo sapiens, there exist two phosphatidylethanolamine biosynthesis pathways. In the visualization, all enzymes that are dark green in colour are membrane-localized. The first pathway synthesizes phosphatidylethanolamine from ethanolamine via the Kennedy pathway. First, the cytosol-localized enzyme choline/ethanolamine kinase catalyzes the conversion of choline into phosphocholine. Second, choline-phosphate cytidylyltransferase, localized to the endoplasmic reticulum membrane, catalyzes the conversion of phosphocholine to CDP-choline. Last, choline/ethanolaminephosphotransferase catalyzes phosphatidylcholine biosynthesis from CDP-choline. It requires either magnesium or manganese ions as cofactors. Phosphatidylethanolamine is also synthesized from phosphatidylserine at the mitochondrial inner membrane by phosphatidylserine decarboxylase. Phosphatidylserine, itself, is synthesized using a base-exchange reaction with phosphatidylcholine. This reaction is catalyzed by phosphatidylserine synthase which is located in the endoplasmic reticulum membrane.

Reactions among these elements
1. Ethanolamine + Adenosine triphosphate => O-Phosphoethanolamine + Adenosine diphosphate + Hydrogen Ion; catalyst: Choline/ethanolamine kinase (Chka)
2. Cytidine triphosphate + O-Phosphoethanolamine => Pyrophosphate + CDP-ethanolamine; catalyst: Ethanolamine-phosphate cytidylyltransferase (Pcyt2)
3. CDP-ethanolamine + DG(18:4(6Z,9Z,12Z,15Z)/15:0/0:0) => Cytidine monophosphate + PE(18:4(6Z,9Z,12Z,15Z)/15:0); catalyst: Choline/ethanolaminephosphotransferase
4. PC(18:4(6Z,9Z,12Z,15Z)/15:0) + L-Serine => Choline + PS(18:4(6Z,9Z,12Z,15Z)/15:0); catalyst: Phosphatidylserine synthase
5. PS(18:4(6Z,9Z,12Z,15Z)/15:0) => PE(18:4(6Z,9Z,12Z,15Z)/15:0) + Carbon dioxide; catalyst: Phosphatidylserine decarboxylase

Proteins
Ethanolamine-phosphate cytidylyltransferase (Pcyt2, Q922E4)

Metabolites
Adenosine diphosphate; Adenosine triphosphate; Carbon dioxide; CDP-ethanolamine; Choline; Cytidine monophosphate; Cytidine triphosphate; DG(18:4(6Z,9Z,12Z,15Z)/15:0/0:0); Ethanolamine; Hydrogen Ion; L-Serine; O-Phosphoethanolamine; PC(18:4(6Z,9Z,12Z,15Z)/15:0); PE(18:4(6Z,9Z,12Z,15Z)/15:0); Phosphatidylcholine; PS(18:4(6Z,9Z,12Z,15Z)/15:0); Pyrophosphate

References
PMID 9714798, PMID 10706593, PMID 19468303, PMID 15489334, PMID 21183079, PMID 9516423